One subsystem of 698958.3 (emmamglass/bacterialvaginosis_interactions), a genome-scale metabolic model of Gardnerella pickettii 00703Bmash: 14 reactions and 11 genes.
The model file names no subsystems; reactions are grouped by the subsystem or pathway that their identifiers have in BiGG, VMH, KEGG or MetaCyc, so a group may be only a fragment of its pathway.
Identifiers like gvh:HMPREF9231_0861 are KEGG genes, often of other species, which seem to stand in for this genome's matching genes.

1. HPROa, EC 1.5.1.2
   trans-4-Hydroxy-L-proline + NAD <=> 3-Hydroxy-L-1-pyrroline-5-carboxylate + NADH + 2 H+  (cytosol)
   Genes: gvh:HMPREF9231_0861

2. L-hydroxyproline dehydrogenase (NADP), EC 1.5.1.2
   NADP + trans-4-Hydroxy-L-proline <=> NADPH + 2 H+ + 3-Hydroxy-L-1-pyrroline-5-carboxylate  (cytosol)
   Genes: gvh:HMPREF9231_0861

3. rxn05124, EC 1.4.3.-, 1.4.3.M3
   gamma-L-Glutamylputrescine + H2O + O2 => gamma-glutamyl-gamma-butyraldehyde + H2O2 + NH3  (cytosol)
   Genes: bac:BamMC406_5161

4. L-Ornithine Ammonia-Lyase (Cyclizing; L-Proline-Forming), EC 4.3.1.12
   Ornithine => L-Proline + NH3  (cytosol)
   Genes: car:cauri_1343

5. 1-pyrroline-5-carboxylate reductase, EC 1.5.1.2
   L-Proline + NADP <=> 1-Pyrroline-5-carboxylate + NADPH + 2 H+  (cytosol)
   Genes: gvh:HMPREF9231_0861

6. 1-pyrroline-5-carboxylate reductase, EC 1.5.1.2
   NAD + L-Proline <=> NADH + 2 H+ + 1-Pyrroline-5-carboxylate  (cytosol)
   Genes: gvh:HMPREF9231_0861

7. Proline Racemase, EC 5.1.1.4
   L-Proline => D-Proline  (cytosol)
   Genes: hdi:HDIA_0807

8. L-erythro-4-Hydroxyglutamate:2-oxoglutarate aminotransferase, EC 2.6.1.1, 2.6.1.23
   (2S,4R)-2-amino-4-hydroxypentanedioate + 2-Oxoglutarate <=> (2R)-2-hydroxy-4-oxopentanedioate + L-Glutamate  (cytosol)
   Genes: gvg:HMPREF0421_20325

9. Amino-Acid N-Acetyltransferase, EC 2.3.1.1
   Acetyl-CoA + L-Glutamate => N-Acetyl-L-glutamate + CoA + H+  (cytosol)
   Genes: cig:E7741_00380

10. ATP-L-glutamate 5-phosphotransferase, EC 2.7.2.11
   ATP + L-Glutamate <=> ADP + L-Glutamyl 5-phosphate  (cytosol)
   Genes: gvh:HMPREF9231_1231

11. Glutamate-5-Semialdehyde Dehydrogenase, Glyoxysome, EC 1.2.1.41
   L-Glutamyl 5-phosphate + NADPH + H+ => L-Glutamate5-semialdehyde + NADP + Phosphate  (cytosol)
   Genes: gvg:HMPREF0421_20864

12. L-Ornithine:2-oxo-acid aminotransferase, EC 2.6.1.13
   2-Oxoglutarate + Ornithine <=> L-Glutamate + L-Glutamate5-semialdehyde  (cytosol)

13. 4-Guanidinobutanamide amidohydrolase, EC 3.5.1.4
   4-Guanidinobutanamide + H2O => 4-Guanidinobutanoate + NH3  (cytosol)
   Genes: lagg:B0E33_10030 or vei:Veis_0353

14. Acetyl-Coa:Putrescine N-Acetyltransferase, EC 2.3.1.57
   Putrescine + Acetyl-CoA => N-Acetylputrescine + CoA + H+  (cytosol)
   Genes: frf:LO80_03075

Subsystem: Arginine and proline metabolism